filtered-Reactions.tbl (DriesClose/Validation-PaRMMoSaHN): N10-formyl-tetrahydrofolate biosynthesis
Organism: an organism or community that the file does not name
8 reactions and 2 genes.

1. 5,6,7,8-Tetrahydrofolate:NAD+ oxidoreductase (rxn00684_c0), EC 1.5.1.3, 1.5.1.4
   NAD + Tetrahydrofolate <-> H+ + NADH + Dihydrofolate  (cytosol)
   Genes: KMAKEL_18645
   KEGG R00936; MetaNetX MNXR97402

2. 5,6,7,8-Tetrahydrofolate:NADP+ oxidoreductase (rxn00686_c0), EC 1.5.1.3, 1.5.1.4
   NADP + Tetrahydrofolate <-> H+ + NADPH + Dihydrofolate  (cytosol)
   Genes: KMAKEL_18645
   KEGG R00939; MetaNetX MNXR97401

3. Dihydrofolate:NAD+ oxidoreductase (rxn01601_c0), EC 1.5.1.3, 1.5.1.4
   NAD + Dihydrofolate <-> H+ + NADH + Folate  (cytosol)
   Genes: KMAKEL_18645
   KEGG R02235; MetaNetX MNXR97399

4. Dihydrofolate:NADP+ oxidoreductase (rxn01602_c0), EC 1.5.1.3, 1.5.1.4
   H+ + NADPH + Folate -> NADP + Dihydrofolate  (cytosol)
   Genes: KMAKEL_18645
   KEGG R02236; MetaNetX MNXR97400

5. 5,6,7,8-tetrahydrofolate:NADP+ oxidoreductase (rxn12649_c0), EC 1.5.1.3, 1.5.1.4
   2 H+ + 2 NADPH + Folate -> 2 NADP + Tetrahydrofolate  (cytosol)
   Genes: KMAKEL_18645
   KEGG R00940; MetaNetX MNXR104810

6. 5,10-Methylenetetrahydrofolate:glycine hydroxymethyltransferase (rxn00692_c0), EC 2.1.2.1
   H2O + Glycine + 5-10-Methylenetetrahydrofolate <-> L-Serine + Tetrahydrofolate  (cytosol)
   Genes: KMAKEL_02910
   KEGG R00945; MetaNetX MNXR100142

7. 5,10-methylenetetrahydromethanopterin:glycine hydroxymethyltransferase (rxn15964_c0), EC 2.1.2.1
   L-Serine + H4MPT -> H2O + Glycine + 5,10-Methylenetetrahydromethanopterin  (cytosol)
   Genes: KMAKEL_02910

8. 5,6,7,8-Tetrahydrofolate:NAD+ oxidoreductase (rxn14120_c0), EC 1.5.1.3, 1.5.1.4
   2 H+ + 2 NADH + Folate -> 2 NAD + Tetrahydrofolate  (cytosol)
   Genes: KMAKEL_18645
   KEGG R00937; MetaNetX MNXR104809